One subsystem of EMBL GEMs Blautia hansenii DSM 20583, a genome-scale metabolic model of Blautia hansenii DSM 20583: 7 reactions and 7 genes.
The model file names no subsystems; reactions are grouped by the subsystem or pathway that their identifiers have in BiGG, VMH, KEGG or MetaCyc, so a group may be only a fragment of its pathway.

reaction | equation | compartment | EC | gene rule | PMID
Alanine racemase | L-Alanine <-> D-Alanine | cytosol | 5.1.1.1 | alr | -
L-alanine transaminase | 2-Oxoglutarate + L-Alanine <-> L-Glutamate + Pyruvate | cytosol | 2.6.1.2 | CGC63_RS04865 | -
Aspartate transaminase | 2-Oxoglutarate + L-Aspartate <-> L-Glutamate + Oxaloacetate | cytosol | 2.6.1.1 | CGC63_RS13865 | -
Aspartate semialdehyde dehydrogenase  irreversible | 4-Phospho-L-aspartate + H+ + NADPH -> L-Aspartate 4-semialdehyde + NADP+ + Phosphate | cytosol | 1.2.1.11 | asd | -
L-asparaginase | L-Asparagine + H2O -> L-Aspartate + Ammonium | cytosol | 3.5.1.38 | CGC63_RS01700 | -
Asparagine synthase (glutamine-hydrolysing) | L-Aspartate + ATP + L-Glutamine + H2O -> AMP + L-Asparagine + L-Glutamate + H+ + Diphosphate | cytosol | 6.3.5.4 | asnB or asnB | -
Asparagine synthetase | L-Aspartate + ATP + Ammonium -> AMP + L-Asparagine + H+ + Diphosphate | cytosol | 6.3.1.1 | asnA | -

Subsystem: Alanine and Aspartate Metabolism